Fatty acid oxidation in Bacillus cereus BGSC 6E1
Subsystem of AGORA2 Bacillus cereus BGSC 6E1, a genome-scale metabolic model of Bacillus cereus BGSC 6E1, version 2.01. It holds 25 reactions and 35 genes.

- Acetyl-CoA + Butanoyl-CoA <=> 3-Oxohexanoyl-CoA + CoA in the cytosol. acetyl-CoA C-acyltransferase (butanoyl-CoA) (r) (EC 2.3.1.16), encoded by BCERE0004_RS26130 or (BCERE0004_RS24565 or BCERE0004_RS17495 or BCERE0004_RS19520) or (WP_001206335.1 or WP_001077984.1 or BCERE0004_RS19520 or BCERE0004_RS24565 or BCERE0004_RS17495 or WP_000552083.1 or WP_000047981.1).
- Acetyl-CoA + Hexanoyl-CoA (n-C6:0CoA) <=> 3-Oxooctanoyl-CoA + CoA in the cytosol. acetyl-CoA C-acyltransferase (hexanoyl-CoA) (r) (EC 2.3.1.16), encoded by BCERE0004_RS26130 or (BCERE0004_RS17495 or BCERE0004_RS24565 or BCERE0004_RS19520).
- Acetyl-CoA + Octanoyl-CoA (n-C8:0CoA) <=> 3-Oxodecanoyl-CoA + CoA in the cytosol. acetyl-CoA C-acyltransferase (octanoyl-CoA) (r) (EC 2.3.1.16), encoded by BCERE0004_RS26130 or (BCERE0004_RS19520 or BCERE0004_RS24565 or BCERE0004_RS17495).
- Acetyl-CoA + Decanoyl-CoA (n-C10:0CoA) <=> 3-Oxododecanoyl-CoA + CoA in the cytosol. acetyl-CoA C-acyltransferase (decanoyl-CoA) (r) (EC 2.3.1.16), encoded by BCERE0004_RS26130 or (BCERE0004_RS17495 or BCERE0004_RS24565 or BCERE0004_RS19520).
- Acetyl-CoA + Dodecanoyl-CoA (n-C12:0CoA) <=> 3-Oxotetradecanoyl-CoA + CoA in the cytosol. acetyl-CoA C-acyltransferase (dodecanoyl-CoA) (r) (EC 2.3.1.16), encoded by BCERE0004_RS26130 or (BCERE0004_RS19520 or BCERE0004_RS24565 or BCERE0004_RS17495).
- Acetyl-CoA + Tetradecanoyl-CoA (n-C14:0CoA) <=> 3-oxopalmitoyl-CoA(4-) + CoA in the cytosol. acetyl-CoA C-acyltransferase (tetradecanoyl-CoA) (r) (EC 2.3.1.16), encoded by BCERE0004_RS26130 or (BCERE0004_RS17495 or BCERE0004_RS24565 or BCERE0004_RS19520).
- H2O + O-Acylcarnitine <=> R total + L-Carnitine + H+ in the cytosol. O-Acylcarnitine acylhydrolase, encoded by BCERE0004_RS16375.
- Acetyl-CoA + ATP + Bicarbonate => ADP + H+ + Malonyl-CoA + phosphate in the cytosol. Acetyl Coenzyme A Carboxylase (EC 6.4.1.2), encoded by WP_000486733.1 or (BCERE0004_RS02220 or BCERE0004_RS02950).
- acyl carrier protein + Malonyl-CoA <=> CoA + Malonyl-[acyl-carrier protein] in the cytosol. Malonyl Coenzyme A-Acp Transacylase (EC 2.3.1.85), encoded by BCERE0004_RS28530 or BCERE0004_RS28525 or BCERE0004_RS27600 or BCERE0004_RS28550 or BCERE0004_RS27595 or WP_000516949.1 or BCERE0004_RS28520 or BCERE0004_RS18630 or BCERE0004_RS27765.
- Malonate + Acetyl-ACP <=> Acetate + Malonyl-[acyl-carrier protein] in the cytosol. acetyl-[acyl-carrier-protein]: malonateS-[acyl-carrier-protein]transferase, encoded by WP_000581396.1.
- acyl carrier protein + Acetyl-CoA <=> Acetyl-ACP + CoA in the cytosol. Acetyl Coenzyme A Acp Transacylase (EC 2.3.1.38), encoded by BCERE0004_RS05635 and (BCERE0004_RS09115 or BCERE0004_RS08585 or BCERE0004_RS05630).
- H2O + Palmitoyl-CoA (n-C16:0CoA) => CoA + H+ + Hexadecanoate (n-C16:0) in the cytosol. fatty-acid-CoA thioesterase (hexadecanoate) (EC 3.1.2.2, 3.1.2.22), encoded by WP_000495810.1.
- H2O + Stearoyl-CoA (n-C18:0CoA) => CoA + H+ + octadecanoate (n-C18:0) in the cytosol. fatty-acid-CoA thioesterase (octadecanoate) (EC 3.1.2.2), encoded by WP_000495810.1.
- H2O + Octadecenoyl-CoA (n-C18:1CoA) => CoA + H+ + octadecenoate (n-C18:1) in the cytosol. fatty-acid-CoA thioesterase (octadecenoate), encoded by WP_000495810.1.
- (S)-3-Hydroxyacyl-CoA + NAD+ <=> 3-Oxoacyl-CoA + H+ + NADH in the cytosol. (3S)-3-Hydroxyacyl-CoA:NAD+ oxidoreductase, encoded by BCERE0004_RS24570 or WP_000486385.1.
- NADP+ + (R)-3-Hydroxyacyl-CoA <=> 3-Oxoacyl-CoA + H+ + NADPH in the cytosol. (3R)-3-Hydroxyacyl-CoA:NADP+ oxidoreductase, encoded by BCERE0004_RS06290 or WP_000250412.1.
- 3-Hydroxybutanoyl-CoA + NADP+ <=> Acetoacetyl-CoA + 2 H+ + NADPH in the cytosol. (S)-3-Hydroxybutanoyl-CoA:NADP+ oxidoreductase, encoded by WP_000538860.1 or BCERE0004_RS26125.
- H2O + alpha-Linolenoyl-CoA => CoA + H+ + alpha-linolenate in the cytosol. Palmitoyl Coenzyme A Hydrolase (EC 3.1.2.2), encoded by WP_000495810.1.
- H2O + timnodonyl coenzyme A => CoA + H+ + timnodonic acid C20:5, n-3 in the cytosol. Palmitoyl Coenzyme A Hydrolase (EC 3.1.2.2), encoded by WP_000495810.1.
- cervonyl coenzyme A + H2O => CoA + cervonic acid, C22:6 n-3 + H+ in the cytosol. Palmitoyl Coenzyme A Hydrolase (EC 3.1.2.2), encoded by WP_000495810.1.
- H2O + linoleic coenzyme A => CoA + H+ + linoleate in the cytosol. Palmitoyl Coenzyme A Hydrolase (EC 3.1.2.2), encoded by WP_000495810.1.
- H2O + gamma-linolenoyl-CoA(4-) => CoA + H+ + gamma-linolenate in the cytosol. Palmitoyl Coenzyme A Hydrolase (EC 3.1.2.2), encoded by WP_000495810.1.
- dihomo-gamma-linolenyl coenzyme A + H2O => CoA + dihomo-gamma-linolenic acid (n-6) + H+ in the cytosol. Palmitoyl Coenzyme A Hydrolase (EC 3.1.2.2), encoded by WP_000495810.1.
- arachidonoyl-CoA(4-) + H2O => arachidonate + CoA + H+ in the cytosol. Palmitoyl Coenzyme A Hydrolase (EC 3.1.2.2), encoded by WP_000495810.1.
- O2 + Palmitoyl-CoA (n-C16:0CoA) + All-trans-Retinol => Retinyl Palmitate + CoA + H2O in the cytosol. Palmitoyl-CoA:retinol O-acyltransferase, encoded by BCERE0004_RS26350 or WP_000067222.1.

Genes: WP_000581396.1, BCERE0004_RS26130, BCERE0004_RS24565, BCERE0004_RS17495, BCERE0004_RS19520, WP_001206335.1, WP_001077984.1, WP_000552083.1, WP_000047981.1, BCERE0004_RS16375, WP_000486733.1, BCERE0004_RS02220, BCERE0004_RS02950, BCERE0004_RS05635, BCERE0004_RS09115, BCERE0004_RS08585, BCERE0004_RS05630, WP_000495810.1, BCERE0004_RS24570, WP_000486385.1, BCERE0004_RS06290, WP_000250412.1, WP_000538860.1, BCERE0004_RS26125, BCERE0004_RS28530, BCERE0004_RS28525, BCERE0004_RS27600, BCERE0004_RS28550, BCERE0004_RS27595, WP_000516949.1, BCERE0004_RS28520, BCERE0004_RS18630, BCERE0004_RS27765, BCERE0004_RS26350, WP_000067222.1